Pathway: Pyruvate metabolism - Buchnera aphidicola LL01 (Acyrthosiphon pisum)
KEGG pathway bua00620
Organism: Buchnera aphidicola LL01 (Acyrthosiphon pisum) (Prokaryotes > Bacteria > Enterobacteria > Buchnera)
The steps and any description are KEGG's general ones. This genome's genes are matched to them by orthology.
Class: Metabolism > Carbohydrate metabolism

[Pyruvate oxidation, pyruvate => acetyl-CoA (module M00307, complete in this genome)]
1. Pyruvate + Thiamin diphosphate => 2-(alpha-Hydroxyethyl)thiamine diphosphate. Pyruvate + Thiamin diphosphate <=> 2-(alpha-Hydroxyethyl)thiamine diphosphate + CO2 (R00014, EC 1.2.4.1). Catalysed by pyruvate dehydrogenase E1 component: aceE (CWO_01045).
2. 2-(alpha-Hydroxyethyl)thiamine diphosphate + Enzyme N6-(lipoyl)lysine <=> [Dihydrolipoyllysine-residue acetyltransferase] S-acetyldihydrolipoyllysine + Thiamin diphosphate (R03270, EC 1.2.4.1). Catalysed by pyruvate dehydrogenase E1 component: aceE.
3. [Dihydrolipoyllysine-residue acetyltransferase] S-acetyldihydrolipoyllysine <=> Acetyl-CoA + Enzyme N6-(dihydrolipoyl)lysine. Acetyl-CoA + Enzyme N6-(dihydrolipoyl)lysine <=> CoA + [Dihydrolipoyllysine-residue acetyltransferase] S-acetyldihydrolipoyllysine (R02569, EC 2.3.1.12). Catalysed by pyruvate dehydrogenase E2 component (dihydrolipoyllysine-residue acetyltransferase): CWO_01050.
Alternative to steps 1-3: Pyruvate => Acetyl-CoA. Pyruvate + CoA + NAD+ <=> Acetyl-CoA + CO2 + NADH + H+ (R00209, EC 1.2.1.104). Catalysed by pyruvate dehydrogenase E1 component: aceE; dihydrolipoyl dehydrogenase: CWO_01055; pyruvate dehydrogenase E2 component (dihydrolipoyllysine-residue acetyltransferase): CWO_01050.
4. Enzyme N6-(dihydrolipoyl)lysine <=> Enzyme N6-(lipoyl)lysine. Enzyme N6-(dihydrolipoyl)lysine + NAD+ <=> Enzyme N6-(lipoyl)lysine + NADH + H+ (R07618, EC 1.8.1.4). Catalysed by dihydrolipoyl dehydrogenase: CWO_01055.

[Further reactions]
Acetyl phosphate <=> Acetate. ATP + Acetate <=> ADP + Acetyl phosphate (R00315, EC 2.7.2.1). Catalysed by acetate kinase: CWO_00890.
Phosphoenolpyruvate => Pyruvate. ATP + Pyruvate <=> ADP + Phosphoenolpyruvate (R00200, EC 2.7.1.40). Catalysed by pyruvate kinase: CWO_01665.
Phosphoenolpyruvate => Pyruvate. Nucleoside triphosphate + Pyruvate <=> NDP + Phosphoenolpyruvate (R02320, EC 2.7.1.40). Catalysed by pyruvate kinase: CWO_01665.
(R)-S-Lactoylglutathione => (R)-Lactate. (R)-S-Lactoylglutathione + H2O <=> Glutathione + (R)-Lactate (R01736, EC 3.1.2.6). Catalysed by hydroxyacylglutathione hydrolase: CWO_01280.

[Modules complete in this genome]
Pyruvate oxidation, pyruvate => acetyl-CoA (M00307)
